One subsystem of Oryza_sativa_SEED_model (dengxiao01/model_contorl), a genome-scale metabolic model of Oryza sativa: 5 reactions and 16 genes.
The model file names no subsystems; reactions are grouped by the subsystem or pathway that their identifiers have in BiGG, VMH, KEGG or MetaCyc, so a group may be only a fragment of its pathway.

1. acyl coa transferase (c18:1(c9)), EC 6.2.1.3
   ATP + CoA + Oleate -> PPi + AMP + H+ + cis-octadec-9-enoyl-coa  (endoplasmic_Reticulum_0)
   Genes: LOC_Os11g04980.1 or LOC_Os11g35400.1 or LOC_Os06g06350.1 or LOC_Os05g04170.1 or LOC_Os12g04990.1 or LOC_Os01g46750.1 or LOC_Os11g06880.1 or LOC_Os12g07110.1 or LOC_Os01g48910.2 or LOC_Os05g25310.1

2. acyl coa transferase (c18:1(c9)), EC 6.2.1.3
   ATP + CoA + Oleate -> PPi + AMP + H+ + cis-octadec-9-enoyl-coa  (peroxisome_0)
   Genes: LOC_Os11g04980.1 or LOC_Os11g35400.1 or LOC_Os06g06350.1 or LOC_Os05g04170.1 or LOC_Os12g04990.1 or LOC_Os01g46750.1 or LOC_Os11g06880.1 or LOC_Os12g07110.1 or LOC_Os01g48910.2 or LOC_Os05g25310.1

3. RXN-7903, EC 1.14.19.2
   O2 + Stearoyl-[acyl-carrier protein] + Reduced-ferredoxins <-> 2 H2O + O-(S-(9Z)-octadecenoylpantetheine-4'-phosphoryl)-L-serine residue + Oxidized-ferredoxins  (stroma_0)
   Genes: LOC_Os02g30200.1 or LOC_Os04g31070.1 or LOC_Os01g69080.1

4. oleoyl acyl carrier protein hydrolase d0, EC 3.1.2.14
   H2O + H+ + O-(S-(9Z)-octadecenoylpantetheine-4'-phosphoryl)-L-serine residue <-> Oleate + ACP  (stroma_0)
   Genes: LOC_Os09g32760.1 or LOC_Os11g43820.1 or LOC_Os06g05130.1

5. acyl coa transferase (c18:1(c9)), EC 6.2.1.3
   ATP + CoA + Oleate -> PPi + AMP + H+ + cis-octadec-9-enoyl-coa  (stroma_0)
   Genes: LOC_Os11g04980.1 or LOC_Os11g35400.1 or LOC_Os06g06350.1 or LOC_Os05g04170.1 or LOC_Os12g04990.1 or LOC_Os01g46750.1 or LOC_Os11g06880.1 or LOC_Os12g07110.1 or LOC_Os01g48910.2 or LOC_Os05g25310.1

Subsystem: oleate biosynthesis I (plants)